Glycogen metabolism in Saccharomyces cerevisiae S288C
Subsystem of iFF708 (Sophlechim/Modelagem-in-silico-de-plataformas-microbianas-em-escala-gen-mica), a genome-scale metabolic model of Saccharomyces cerevisiae S288C. It holds 4 reactions and 4 genes.

- UDP-glucose_C15H24N2O17P2 => UDP_C9H14N2O12P2 + glycogen_C24H42O21 in the cytosol. Glycogen [starch] synthase isoform 1 (EC 2.4.1.11), encoded by GSY1.
- phosphate_H3O4P + glycogen_C24H42O21 => D-glucose 1-phosphate_C6H13O9P in the cytosol. Glycogen phosphorylase (EC 2.4.1.1), encoded by GPH1.
- phosphate_H3O4P + glycogen_C24H42O21 => D-glucose 1-phosphate_C6H13O9P in the cytosol. 1,4-alpha-glucan-branching enzyme (EC 2.4.1.18), encoded by GLC3.
- UDP-glucose_C15H24N2O17P2 => UDP_C9H14N2O12P2 + glycogen_C24H42O21 in the cytosol. Glycogen [starch] synthase isoform 2 (EC 2.4.1.11), encoded by GSY2.

Genes: GSY1, GSY2, GPH1, GLC3